Metabolism of xenobiotics by cytochrome P450 in Staphylococcus aureus Bmb9393
Subsystem of 1321369.3 (emmamglass/PATHGENN), a genome-scale metabolic model of Staphylococcus aureus Bmb9393. It holds 20 reactions and 6 genes.
The model file names no subsystems; reactions are grouped by the subsystem or pathway that their identifiers have in BiGG, VMH, KEGG or MetaCyc, so a group may be only a fragment of its pathway.
The model names genes by KEGG entries, such as abs:AZOBR_p1130155. These are probably homologs, not this organism's own genes.

1. glutathione-S-transferase (rxn16246_c), EC 2.5.1.18
   2,3-Epoxyaflatoxin B1 + GSH ⇌ Aflatoxin B1exo-8,9-epoxide-GSH  (cytosol)
   Genes: abs:AZOBR_p1130155 or sas:SAS0873 or hsi:BOX17_13615

2. 1,1-Dichloroethylene-Epoxide:Glutathione S-(Chloroepoxyethyl)Transferase [2-(S-Glutathionyl)Acetyl-Chloride-Forming] (rxn04895_c), EC 2.5.1.18
   2,2-Dichlorooxirane + GSH ⇌ 2-(S-Glutathionyl)acetyl chloride + Cl- + H+  (cytosol)
   Genes: abs:AZOBR_p1130155 or sas:SAS0873 or hsi:BOX17_13615

3. Trichloroethene:Glutathione S-(1,2-Dichlorovinyl)Transferase (rxn04903_c), EC 2.5.1.18
   TCE + GSH ⇌ DCVG + H+ + Cl-  (cytosol)
   Genes: abs:AZOBR_p1130155 or sas:SAS0873 or hsi:BOX17_13615

4. 2-(S-Glutathionyl)Acetyl-Chloride:Glutathione 2-(S-Glutathionyl)Acetyltransferase (rxn07181_c), EC 2.5.1.18
   GSH + 2-(S-Glutathionyl)acetyl chloride ⇌ 2-(S-Glutathionyl)acetyl glutathione + H+ + Cl-  (cytosol)
   Genes: abs:AZOBR_p1130155 or sas:SAS0873 or hsi:BOX17_13615

5. Chloroacetyl-Chloride:Glutathione S-Chloroacetyltransferase (rxn04896_c), EC 2.5.1.18
   Chloroacetyl chloride + GSH ⇌ S-(2-Chloroacetyl)glutathione + H+ + Cl-  (cytosol)
   Genes: abs:AZOBR_p1130155 or sas:SAS0873 or hsi:BOX17_13615

6. 1-Nitro-5-Hydroxy-6-Glutathionyl-5,6-Dihydronaphthalene Glutathione-Lyase (Epoxide-Forming) (rxn04832_c), EC 2.5.1.18
   1-Nitronaphthalene-5,6-oxide + GSH ⇌ 1-Nitro-5-hydroxy-6-glutathionyl-5,6-dihydronaphthalene  (cytosol)
   Genes: abs:AZOBR_p1130155 or sas:SAS0873 or hsi:BOX17_13615

7. 1-Nitro-7-Hydroxy-8-Glutathionyl-7,8-Dihydronaphthalene Glutathione-Lyase (Epoxide-Forming) (rxn04830_c), EC 2.5.1.18
   1-Nitronaphthalene-7,8-oxide + GSH ⇌ 1-Nitro-7-hydroxy-8-glutathionyl-7,8-dihydronaphthalene  (cytosol)
   Genes: abs:AZOBR_p1130155 or sas:SAS0873 or hsi:BOX17_13615

8. 2,3-Dihydro-2-S-Glutathionyl-3-Hydroxy Bromobenzene Glutathione-Lyase (Epoxide-Forming) (rxn04873_c), EC 2.5.1.18
   Bromobenzene-2,3-oxide + GSH ⇌ 2,3-Dihydro-2-S-glutathionyl-3-hydroxy bromobenzene  (cytosol)
   Genes: abs:AZOBR_p1130155 or sas:SAS0873 or hsi:BOX17_13615

9. 7,8-dihydro-7-hydroxy-8-S-glutathionyl-benzo[a]pyrene hydrolase (rxn15652_c), EC 2.5.1.18
   Benzo[a]pyrene-cis-7,8-dihydrodiol + GSH ⇌ 7,8-Dihydro-7-hydroxy-8-S-glutathionyl-benzo[a]pyrene + H2O  (cytosol)
   Genes: abs:AZOBR_p1130155 or sas:SAS0873 or hsi:BOX17_13615

10. (1S)-Hydroxy-(2S)-Glutathionyl-1,2-Dihydronaphthalene Glutathione-Lyase (Epoxide-Forming) (rxn04811_c), EC 2.5.1.18
   (1S,2R)-Naphthalene epoxide + GSH ⇌ (1S)-Hydroxy-(2S)-glutathionyl-1,2-dihydronaphthalene  (cytosol)
   Genes: abs:AZOBR_p1130155 or sas:SAS0873 or hsi:BOX17_13615

11. S-(2,2-Dichloro-1-Hydroxy)Ethyl-Glutathione 2,2-Dichloroacetaldehyde-Lyase (Glutathione-Forming) (rxn04894_c), EC 2.5.1.18
   2,2-Dichloroacetaldehyde + GSH ⇌ S-(2,2-Dichloro-1-hydroxy)ethyl glutathione  (cytosol)
   Genes: abs:AZOBR_p1130155 or sas:SAS0873 or hsi:BOX17_13615

12. 4,5-Dihydro-4-Hydroxy-5-S-Glutathionyl-Benzo[A]Pyrene Glutathione-Lyase (Epoxide-Forming) (rxn04886_c), EC 2.5.1.18
   Benzo[a]pyrene-4,5-oxide + GSH ⇌ 4,5-Dihydro-4-hydroxy-5-S-glutathionyl-benzo[a]pyrene  (cytosol)
   Genes: abs:AZOBR_p1130155 or sas:SAS0873 or hsi:BOX17_13615

13. 2-Bromoacetaldehyde:Glutathione S-(Formylmethyl)Transferase (rxn31883_c), EC 2.5.1.18
   2-Bromoacetaldehyde + GSH ⇌ HBr + S-(Formylmethyl)glutathione + H+  (cytosol)
   Genes: abs:AZOBR_p1130155 or sas:SAS0873 or hsi:BOX17_13615

14. 1,2-Dibromoethane:Glutathione Ethylenetransferase (rxn32152_c), EC 2.5.1.18
   1,2-Dibromoethane + GSH ⇌ Glutathione episulfonium ion + H+ + 2 HBr  (cytosol)
   Genes: abs:AZOBR_p1130155 or sas:SAS0873 or hsi:BOX17_13615

15. (1R)-Glutathionyl-(2R)-Hydroxy-1,2-Dihydronaphthalene Glutathione-Lyase (Epoxide-Forming) (rxn04810_c), EC 2.5.1.18
   GSH + (1S,2R)-Naphthalene epoxide ⇌ (1R)-Glutathionyl-(2R)-hydroxy-1,2-dihydronaphthalene  (cytosol)
   Genes: abs:AZOBR_p1130155 or sas:SAS0873 or hsi:BOX17_13615

16. 3,4-Dihydro-3-Hydroxy-4-S-Glutathionyl Bromobenzene Glutathione-Lyase (Epoxide-Forming) (rxn04872_c), EC 2.5.1.18
   Bromobenzene-3,4-oxide + GSH ⇌ 3,4-Dihydro-3-hydroxy-4-S-glutathionyl bromobenzene  (cytosol)
   Genes: abs:AZOBR_p1130155 or sas:SAS0873 or hsi:BOX17_13615

17. 1-Nitro-5-Glutathionyl-6-Hydroxy-5,6-Dihydronaphthalene Glutathione-Lyase (Epoxide-Forming) (rxn04833_c), EC 2.5.1.18
   GSH + 1-Nitronaphthalene-5,6-oxide ⇌ 1-Nitro-5-glutathionyl-6-hydroxy-5,6-dihydronaphthalene  (cytosol)
   Genes: abs:AZOBR_p1130155 or sas:SAS0873 or hsi:BOX17_13615

18. (1R)-Hydroxy-(2R)-Glutathionyl-1,2-Dihydronaphthalene Glutathione-Lyase (Epoxide-Forming) (rxn04809_c), EC 2.5.1.18
   (1R,2S)-Naphthalene epoxide + GSH ⇌ (1R)-Hydroxy-(2R)-glutathionyl-1,2-dihydronaphthalene  (cytosol)
   Genes: abs:AZOBR_p1130155 or sas:SAS0873 or hsi:BOX17_13615

19. 1-Nitro-7-Glutathionyl-8-Hydroxy-7,8-Dihydronaphthalene Glutathione-Lyase (Epoxide-Forming) (rxn04831_c), EC 2.5.1.18
   GSH + 1-Nitronaphthalene-7,8-oxide ⇌ 1-Nitro-7-glutathionyl-8-hydroxy-7,8-dihydronaphthalene  (cytosol)
   Genes: abs:AZOBR_p1130155 or sas:SAS0873 or hsi:BOX17_13615

20. Trichloroethanol:NAD+ oxidoreductase (rxn32682_c), EC 1.1.1.1
   Chloral hydrate + NADH + H+ ⇌ Trichloroethanol + H2O + NAD  (cytosol)
   Genes: ene:ENT_01630 or sah:SaurJH1_0643 or reh:H16_B1699